One subsystem of No description (dengxiao01/model_contorl), a genome-scale metabolic model of Shigella dysenteriae Sd197: 5 reactions and 6 genes.
The model file names no subsystems; reactions are grouped by the subsystem or pathway that their identifiers have in BiGG, VMH, KEGG or MetaCyc, so a group may be only a fragment of its pathway.

reaction | equation | compartment | EC | gene rule | PMID
mnxr100587 | 2 NADH + L-histidine + 3 H(+) ⇌ L-histidinol + 2 NAD(+) + H2O | generic compartment 1 | 1.1.1.23 | hisD;SDY_2221 | -
mnxr103169 | 1-(5-phospho-beta-D-ribosyl)-5-[(5-phospho-beta-D-ribosylamino)methylideneamino]imidazole-4-carboxamide ⇌ 5-[(5-phospho-1-deoxy-D-ribulos-1-ylimino)methylamino]-1-(5-phospho-beta-D-ribosyl)imidazole-4-carboxamide | generic compartment 1 | 5.3.1.16 | hisA;SDY_2217 | -
mnxr188249 | 5-amino-1-(5-phospho-beta-D-ribosyl)imidazole-4-carboxamide + D-erythro-1-(imidazol-4-yl)glycerol 3-phosphate + H(+) + L-glutamate ⇌ 5-[(5-phospho-1-deoxy-D-ribulos-1-ylimino)methylamino]-1-(5-phospho-beta-D-ribosyl)imidazole-4-carboxamide + L-glutamine | generic compartment 1 | 2.4.2.-, 4.1.3.-, 4.3.2.10 | hisH;SDY_2218 or hisF;SDY_2216 | -
mnxr153057 | 5-phospho-alpha-D-ribose 1-diphosphate + ATP ⇌ diphosphate + 1-(5-phospho-beta-D-ribosyl)-ATP | generic compartment 1 | 2.4.2.17 | hisG;SDY_2222 | -
mnxr95852 | 3-(imidazol-4-yl)-2-oxopropyl phosphate + L-glutamate ⇌ L-histidinol phosphate + 2-oxoglutarate | generic compartment 1 | 2.6.1.9 | hisC;SDY_2220 | -

Genes: hisD;SDY_2221, hisA;SDY_2217, hisG;SDY_2222, hisH;SDY_2218, hisF;SDY_2216, hisC;SDY_2220

Subsystem: Histidine metabolism